# Ascorbate and aldarate metabolism - Bacillus thuringiensis serovar chinensis CT-43
KEGG pathway btc00053
Organism: Bacillus thuringiensis serovar chinensis CT-43 (Prokaryotes > Bacteria > Bacilli > Bacillus)
The steps and any description are KEGG's general ones. This genome's genes are matched to them by orthology.
Class: Metabolism > Carbohydrate metabolism

## Reactions
UDP-glucose => UDP-glucuronate. UDP-glucose + H2O + 2 NAD+ <=> UDP-glucuronate + 2 NADH + 2 H+ (R00286, EC 1.1.1.22). Catalysed by UDPglucose 6-dehydrogenase: ugd (CT43_CH5228), CT43_P127041.
L-Galactose => L-Galactono-1,4-lactone. L-Galactose + NAD+ <=> L-Galactono-1,4-lactone + NADH + H+ (R07675, EC 1.1.1.122). Catalysed by D-threo-aldose 1-dehydrogenase: CT43_CH3343.
D-Glucuronolactone <=> D-Glucarate. D-Glucuronolactone + NAD+ + 2 H2O <=> D-Glucarate + NADH + H+ (R02957, EC 1.2.1.3). Catalysed by aldehyde dehydrogenase (NAD+): CT43_CH1215, CT43_CH2825, dhaS (CT43_CH3498).
2,5-Dioxopentanoate <=> 2-Oxoglutarate. 2,5-Dioxopentanoate + NADP+ + H2O <=> 2-Oxoglutarate + NADPH + H+ (R00264, EC 1.2.1.3). Catalysed by aldehyde dehydrogenase (NAD+): CT43_CH1215, CT43_CH2825, dhaS.
